AGORA2 Helicobacter pylori GAM260Bi: Alanine and aspartate metabolism
Organism: Helicobacter pylori GAM260Bi
10 reactions and 10 genes.
Reactions are grouped by the subsystem they have in other AGORA2 strains.

1. L-alanine dehydrogenase, EC 1.4.1.1
   L-alanine + H2O + NAD+ -> H+ + NADH + Ammonium + Pyruvate  (cytoplasm)
   Genes: 1159045.3.246.peg

2. Alanine Racemase, EC 5.1.1.1
   L-alanine <-> D-alanine  (cytoplasm)
   Genes: 1159045.3.96.peg

3. D-alanine--D-alanine ligase (EC 6.3.2.4)
   2 D-alanine + ATP -> ADP + D-Alanyl-D-alanine + H+ + phosphate  (cytoplasm)

4. D-Amino acid dehydrogenase, EC 1.4.99.1
   D-alanine + FAD + H2O -> FADH2 + Ammonium + Pyruvate  (cytoplasm)
   Genes: HMPREF1417_RS07805

5. Argininosuccinate Lyase, EC 4.3.2.1
   N(omega)-(L-Arginino)succinate <-> L-arginine + Fumarate  (cytoplasm)
   Genes: 1159045.3.276_25.peg

6. L Aspartate ammonia ligase ADP forming, irreversible
   L-aspartate + ATP + Ammonium -> ADP + L-asparagine + H+ + phosphate  (cytoplasm)
   Genes: WP_001924478.1

7. L-Asparagine:hydroxylamine gamma-aspartyltransferase
   L-asparagine + H+ + Hydroxylamine <-> L-Aspartylhydroxamate + Ammonium  (cytoplasm)
   Genes: WP_000117403.1

8. L-Asparagine Amidohydrolase / Cyanoamino Acid Metabolism / Nitrogen Metabolism Ec:3.5.1.1 Ec:3.5.1.38
   L-asparagine + H2O -> L-aspartate + Ammonium  (cytoplasm)
   Genes: 1159045.3.530_15.peg

9. L-aspartase, EC 4.3.1.1
   L-aspartate -> Fumarate + Ammonium  (cytoplasm)
   Genes: WP_001217501.1 or HMPREF1417_RS06870

10. Aspartate Transaminase, EC 2.6.1.1
   2-Oxoglutarate + L-aspartate <-> L-glutamate + Oxaloacetate  (cytoplasm)
   Genes: 1159045.3.605.peg

Genes: 1159045.3.246.peg, 1159045.3.96.peg, 1159045.3.276_25.peg, WP_001924478.1, WP_001217501.1, HMPREF1417_RS06870, 1159045.3.605.peg, HMPREF1417_RS07805, WP_000117403.1, 1159045.3.530_15.peg